A KEGG organism pathway
Organism: Alteromonas mediterranea U7 (Prokaryotes > Bacteria > other Gammaproteobacteria > Alteromonas)
Genes are placed on KEGG's reference pathway by orthology. The organism may not use every step.

## Reactions
  UDP-N-acetyl-alpha-D-glucosamine => UDP-N-acetyl-3-(1-carboxyvinyl)-D-glucosamine. Phosphoenolpyruvate + UDP-N-acetyl-alpha-D-glucosamine <=> UDP-N-acetyl-3-(1-carboxyvinyl)-D-glucosamine + Orthophosphate (R00660, EC 2.5.1.7). Catalysed by UDP-N-acetylglucosamine 1-carboxyvinyltransferase: I876_07795, I876_04075.
  UDP-N-acetyl-3-(1-carboxyvinyl)-D-glucosamine => UDP-N-acetylmuramate. UDP-N-acetylmuramate + NAD+ <=> UDP-N-acetyl-3-(1-carboxyvinyl)-D-glucosamine + NADH + H+ (R03191, EC 1.3.1.98). Catalysed by UDP-N-acetylmuramate dehydrogenase: I876_07800, I876_16915.
  UDP-N-acetylmuramate => UDP-N-acetylmuramoyl-L-alanine. ATP + UDP-N-acetylmuramate + L-Alanine <=> ADP + Orthophosphate + UDP-N-acetylmuramoyl-L-alanine (R03193, EC 6.3.2.8). Catalysed by UDP-N-acetylmuramate--alanine ligase: murC (I876_14690).
  UDP-N-acetylmuramoyl-L-alanine => UDP-N-acetylmuramoyl-L-alanyl-D-glutamate. ATP + UDP-N-acetylmuramoyl-L-alanine + D-Glutamate <=> ADP + Orthophosphate + UDP-N-acetylmuramoyl-L-alanyl-D-glutamate (R02783, EC 6.3.2.9). Catalysed by UDP-N-acetylmuramoylalanine--D-glutamate ligase: I876_14705.
  UDP-N-acetylmuramoyl-L-alanyl-gamma-D-glutamyl-L-lysine + D-Alanyl-D-alanine => UDPMurNAc(oyl-L-Ala-D-gamma-Glu-L-Lys-D-Ala-D-Ala). ATP + UDP-N-acetylmuramoyl-L-alanyl-gamma-D-glutamyl-L-lysine + D-Alanyl-D-alanine <=> ADP + Orthophosphate + UDPMurNAc(oyl-L-Ala-D-gamma-Glu-L-Lys-D-Ala-D-Ala) (R04573, EC 6.3.2.10). Catalysed by UDP-N-acetylmuramoyl-tripeptide--D-alanyl-D-alanine ligase: I876_14715.
  UDPMurNAc(oyl-L-Ala-D-gamma-Glu-L-Lys-D-Ala-D-Ala) + di-trans,poly-cis-Undecaprenyl phosphate => MurAc(oyl-L-Ala-D-gamma-Glu-L-Lys-D-Ala-D-Ala)-diphospho-undecaprenol. UDPMurNAc(oyl-L-Ala-D-gamma-Glu-L-Lys-D-Ala-D-Ala) + di-trans,poly-cis-Undecaprenyl phosphate <=> UMP + MurAc(oyl-L-Ala-D-gamma-Glu-L-Lys-D-Ala-D-Ala)-diphospho-undecaprenol (R05629, EC 2.7.8.13). Catalysed by phospho-N-acetylmuramoyl-pentapeptide-transferase: I876_14710.
  MurAc(oyl-L-Ala-D-gamma-Glu-L-Lys-D-Ala-D-Ala)-diphospho-undecaprenol => Undecaprenyl-diphospho-N-acetylmuramoyl-(N-acetylglucosamine)-L-alanyl-gamma-D-glutamyl-L-lysyl-D-alanyl-D-alanine. MurAc(oyl-L-Ala-D-gamma-Glu-L-Lys-D-Ala-D-Ala)-diphospho-undecaprenol + UDP-N-acetyl-alpha-D-glucosamine <=> Undecaprenyl-diphospho-N-acetylmuramoyl-(N-acetylglucosamine)-L-alanyl-gamma-D-glutamyl-L-lysyl-D-alanyl-D-alanine + UDP (R05662, EC 2.4.1.227). Catalysed by UDP-N-acetylglucosamine--N-acetylmuramyl-(pentapeptide) pyrophosphoryl-undecaprenol N-acetylglucosamine transferase: murG (I876_14695).
  UDP-N-acetylmuramoyl-L-alanyl-D-glutamate => UDP-N-acetylmuramoyl-L-alanyl-gamma-D-glutamyl-meso-2,6-diaminopimelate. ATP + UDP-N-acetylmuramoyl-L-alanyl-D-glutamate + meso-2,6-Diaminoheptanedioate <=> ADP + Orthophosphate + UDP-N-acetylmuramoyl-L-alanyl-gamma-D-glutamyl-meso-2,6-diaminopimelate (R02788, EC 6.3.2.13). Catalysed by UDP-N-acetylmuramoyl-L-alanyl-D-glutamate--2,6-diaminopimelate ligase: I876_14720.
  UDP-N-acetylmuramoyl-L-alanyl-gamma-D-glutamyl-meso-2,6-diaminopimelate + D-Alanyl-D-alanine => UDP-N-acetylmuramoyl-L-alanyl-D-glutamyl-6-carboxy-L-lysyl-D-alanyl-D-alanine. ATP + UDP-N-acetylmuramoyl-L-alanyl-gamma-D-glutamyl-meso-2,6-diaminopimelate + D-Alanyl-D-alanine <=> ADP + Orthophosphate + UDP-N-acetylmuramoyl-L-alanyl-D-glutamyl-6-carboxy-L-lysyl-D-alanyl-D-alanine (R04617, EC 6.3.2.10). Catalysed by UDP-N-acetylmuramoyl-tripeptide--D-alanyl-D-alanine ligase: I876_14715.
  UDP-N-acetylmuramoyl-L-alanyl-D-glutamyl-6-carboxy-L-lysyl-D-alanyl-D-alanine + di-trans,poly-cis-Undecaprenyl phosphate => Undecaprenyl-diphospho-N-acetylmuramoyl-L-alanyl-D-glutamyl-meso-2,6-diaminopimeloyl-D-alanyl-D-alanine. UDP-N-acetylmuramoyl-L-alanyl-D-glutamyl-6-carboxy-L-lysyl-D-alanyl-D-alanine + di-trans,poly-cis-Undecaprenyl phosphate <=> UMP + Undecaprenyl-diphospho-N-acetylmuramoyl-L-alanyl-D-glutamyl-meso-2,6-diaminopimeloyl-D-alanyl-D-alanine (R05630, EC 2.7.8.13). Catalysed by phospho-N-acetylmuramoyl-pentapeptide-transferase: I876_14710.
  Undecaprenyl-diphospho-N-acetylmuramoyl-L-alanyl-D-glutamyl-meso-2,6-diaminopimeloyl-D-alanyl-D-alanine => Undecaprenyl-diphospho-N-acetylmuramoyl-(N-acetylglucosamine)-L-alanyl-D-glutamyl-meso-2,6-diaminopimeloyl-D-alanyl-D-alanine. Undecaprenyl-diphospho-N-acetylmuramoyl-L-alanyl-D-glutamyl-meso-2,6-diaminopimeloyl-D-alanyl-D-alanine + UDP-N-acetyl-alpha-D-glucosamine <=> Undecaprenyl-diphospho-N-acetylmuramoyl-(N-acetylglucosamine)-L-alanyl-D-glutamyl-meso-2,6-diaminopimeloyl-D-alanyl-D-alanine + UDP (R05032, EC 2.4.1.227). Catalysed by UDP-N-acetylglucosamine--N-acetylmuramyl-(pentapeptide) pyrophosphoryl-undecaprenol N-acetylglucosamine transferase: murG.
  UDP-N-acetyl-3-(1-carboxyvinyl)-D-glucosamine => UDP-N-acetylmuramate. UDP-N-acetylmuramate + NADP+ <=> UDP-N-acetyl-3-(1-carboxyvinyl)-D-glucosamine + NADPH + H+ (R03192, EC 1.3.1.98). Catalysed by UDP-N-acetylmuramate dehydrogenase: I876_07800, I876_16915.
  D-Alanine <=> D-Alanyl-D-alanine. ATP + 2 D-Alanine <=> ADP + Orthophosphate + D-Alanyl-D-alanine (R01150, EC 6.3.2.4). Catalysed by D-alanine-D-alanine ligase: I876_14685.
  trans,trans-Farnesyl diphosphate => di-trans,poly-cis-Undecaprenyl diphosphate. trans,trans-Farnesyl diphosphate + 8 Isopentenyl diphosphate <=> di-trans,poly-cis-Undecaprenyl diphosphate + 8 Diphosphate (R06447, EC 2.5.1.31). Catalysed by undecaprenyl diphosphate synthase: I876_04825.
  di-trans,poly-cis-Undecaprenyl diphosphate => di-trans,poly-cis-Undecaprenyl phosphate. di-trans,poly-cis-Undecaprenyl diphosphate + H2O <=> di-trans,poly-cis-Undecaprenyl phosphate + Orthophosphate (R05627, EC 3.6.1.27). Catalysed by undecaprenyl-diphosphatase: I876_03610; undecaprenyl-diphosphatase: I876_03390, I876_00910.

## Other genes on the map
  I876_02485: bifunctional murein transglycosylase/transpeptidase [K05366; EC 2.4.99.28, 3.4.16.4]
  I876_02275: penicillin-binding protein 1B [K05365; EC 2.4.99.28, 3.4.16.4]
  I876_08930: cell elongation-specific transpeptidase [K05515; EC 3.4.16.4]
  I876_14725: peptidoglycan synthetase FtsI [K03587; EC 3.4.16.4]
  I876_08915: D-alanyl-D-alanine carboxypeptidase [K07258; EC 3.4.16.4]

Name of this pathway: Peptidoglycan biosynthesis - Alteromonas mediterranea U7
KEGG pathway amae00550
Class: Metabolism > Glycan biosynthesis and metabolism
